Phenylalanine metabolism in Lactobacillus delbrueckii
Subsystem of Lactobacillus_delbrueckii_subsp_bulgaricus_ATCC_BAA_365 (opencobra/cobratoolbox), a genome-scale metabolic model of Lactobacillus delbrueckii. It holds 3 reactions and 2 genes.

- Oxaloacetate + L-Arogenate ⇌ L-aspartate(1-) + Prephenate in the cytosol. L-arogenate:2-oxoglutarate aminotransferase, encoded by 321956.5.peg.350.
- 2-Oxoglutarate + L-phenylalanine ⇌ L-glutamate(1-) + keto-phenylpyruvate in the cytosol. phenylalanine transaminase (EC 2.6.1.1, 2.6.1.5, 2.6.1.57), encoded by 321956.5.peg.350.
- ATP + Shikimate → H+ + ADP + Shikimate 5-phosphate in the cytosol. shikimate kinase (EC 2.7.1.71), encoded by 321956.5.peg.1239.

Genes: 321956.5.peg.350, 321956.5.peg.1239